One subsystem of NT5003 (franciscozorrilla/melanie_screen_GEMs), a genome-scale metabolic model of an organism or community that the file does not name: 3 reactions and 3 genes.
The model file names no subsystems; reactions are grouped by the subsystem or pathway that their identifiers have in BiGG, VMH, KEGG or MetaCyc, so a group may be only a fragment of its pathway.

reaction | equation | compartment | EC | gene rule | PMID
DCMP deaminase | DCMP + H+ + H2O <=> DUMP + Ammonium | cytosol | 3.5.4.12 | NZ_CP069563_1_1959 | -
ITP:cytidine 5'-phosphotransferase | Cytidine + ITP => CMP + H+ + IDP | cytosol | 2.7.1.48 | NZ_CP069563_1_4065 | -
Uridine kinase (ITP:Uridine) | ITP + Uridine => H+ + IDP + UMP | cytosol | 2.7.1.48 | NZ_CP069563_1_3002 or NZ_CP069563_1_4065 | -

Subsystem: Pyrimidine metabolism